AGORA2 Streptococcus mutans TCI 196: genome-scale metabolic model of Streptococcus mutans TCI 196 (version 2.01)
AGORA2 reconstructs the metabolism of human-associated microbes: drafts from KBase/ModelSEED refined with the DEMETER pipeline (Heinken et al. 2023, PMID 36658342).

The model has 1380 reactions, 1339 metabolites and 821 genes. Metabolites by compartment: cytosol 1185, extracellular space 154.

Subsystems (reactions, genes):
- Exchange/demand reaction: 164, 119
- Transport, extracellular: 146, 93
- Glycerophospholipid metabolism: 129, 39
- Fatty acid synthesis: 108, 6
- Cell wall biosynthesis: 60, 34
- Nucleotide interconversion: 48, 46
- Glycolysis/gluconeogenesis: 32, 52
- Folate metabolism: 27, 28
- Xenobiotics metabolism: 27, 17
- Valine, leucine, and isoleucine metabolism: 25, 22
- Methionine and cysteine metabolism: 25, 27
- Arginine and proline metabolism: 23, 27
- Pyrimidine synthesis: 23, 29
- Starch and sucrose metabolism: 22, 14
- Ubiquinone and other terpenoid-quinone biosynthesis: 18, 0
- Peptide metabolism: 18, 3
- Purine catabolism: 17, 19
- Pyruvate metabolism: 17, 29
- Flavonoid, isoflavonoid, and polyphenol metabolism: 16, 14
- Tryptophan metabolism: 15, 14
- Histidine metabolism: 15, 25
- Aminosugar metabolism: 14, 21
- Pyrimidine catabolism: 14, 15
- Pentose phosphate pathway: 14, 19
- Fructose and mannose metabolism: 14, 23
- NAD metabolism: 14, 15
- Vitamin B12 metabolism: 13, 3
- Citric acid cycle: 13, 14
- Glycine, serine, alanine, and threonine metabolism: 13, 24
- Reactions with no subsystem: 12, 14
- Phenylalanine metabolism: 12, 20
- CoA synthesis: 11, 11
- Galactose metabolism: 11, 18
- Plant polysaccharide degradation: 11, 6
- Pentose and glucuronate interconversions: 11, 14
- Fatty acid oxidation: 11, 11
- Lysine metabolism: 11, 11
- Purine synthesis: 11, 17
- Propanoate metabolism: 9, 16
- Alanine and aspartate metabolism: 8, 13
- Vitamin B6 metabolism: 7, 8
- Urea cycle: 7, 8
- Sulfur metabolism: 7, 10
- Heme synthesis: 7, 2
- Squalene and cholesterol synthesis: 7, 14
- Terpenoid backbone biosynthesis: 6, 3
- Vitamin B2 metabolism: 6, 12
- Glutamate metabolism: 6, 11
- Miscellaneous: 6, 10
- Inositol phosphate metabolism: 6, 6
- Tyrosine metabolism: 5, 14
- Beta-alanine metabolism: 5, 9
- Butanoate metabolism: 5, 9
- Glutathione metabolism: 5, 8
- O-glycan degradation: 5, 2
- Thiamine metabolism: 5, 9
- Nucleotide salvage pathway: 4, 7
- N-glycan degradation: 4, 2
- Drug metabolism: 4, 4
- Nucleotide sugar metabolism: 4, 8
- Glyoxylate and dicarboxylate metabolism: 4, 5
- Lipopolysaccharide biosynthesis: 4, 6
- Vitamin A metabolism: 4, 5
- Unassigned: 4, 9
- Sphingolipid metabolism: 3, 1
- Ascorbate and aldarate metabolism: 3, 4
- Tetrahydrobiopterin metabolism: 3, 3
- Cholesterol metabolism: 3, 2
- Benzoate degradation: 2, 4
- Zeatin biosynthesis: 2, 2
- Aminobenzoate degradation: 2, 2
- Biotin metabolism: 2, 5
- Atrazine degradation: 2, 2
- C5-branched dibasic acid metabolism: 2, 3
- Methane metabolism: 2, 2
- Bile acid metabolism: 2, 3
- tRNA Charging: 2, 1
- Histone phosphorylation: 2, 6
- Limonene and pinene degradation: 2, 2
- ROS detoxification: 2, 3
- Taurine and hypotaurine metabolism: 2, 2
- Steroid metabolism: 1, 1
- Toluene degradation: 1, 1
- Geraniol degradation: 1, 2
- Biosynthesis of siderophore group nonribosomal peptides: 1, 2
- Primary amine metabolism: 1, 2
- Cyanoamino acid metabolism: 1, 2
- Oxidative phosphorylation: 1, 2
- Lipoate metabolism: 1, 1
- Carbon fixation in photosynthetic organisms: 1, 1
- Selenoamino acid metabolism: 1, 2
- Others: 1, 3
- CoA catabolism: 1, 1
- Bile acid synthesis: 1, 2